Methanobacterium_formicicum_DSM_3637 (FreilichLab/Supplementary_methanogenesis): Alanine, aspartate and glutamate metabolism
Organism: Methanobacterium formicicum DSM 3637
9 reactions and 14 genes.
The model file names no subsystems; reactions are grouped by the subsystem or pathway that their identifiers have in BiGG, VMH, KEGG or MetaCyc, so a group may be only a fragment of its pathway.

- ATP + Citrulline + L-Aspartate <-> L-Argininosuccinate + AMP + PPi in the cytosol. L-Citrulline:L-aspartate ligase (AMP-forming) (EC 6.3.4.5), encoded by MMP0073.
- L-Argininosuccinate <-> Fumarate + L-Arginine in the cytosol. N-(L-Argininosuccinate) arginie-lyase (EC 4.3.2.1), encoded by MMP0013.
- NAD + L-Alanine + H2O <-> H+ + NADH + Pyruvate + NH3 in the cytosol. L-Alanine:NAD+ oxidoreductase (deaminating) (EC 1.4.1.1), encoded by MMP1513.
- L-Alanine + Glyoxalate <-> Glycine + Pyruvate in the cytosol. L-Alanine:glyoxylate aminotransferase (EC 2.6.1.44), no gene assigned.
- 2-Oxoglutarate + L-Aspartate <-> Oxaloacetate + L-Glutamate in the cytosol. L-Aspartate:2-oxoglutarate aminotransferase (EC 2.6.1.1), encoded by MMP1216 or MMP1072 or MMP0391 or MMP1527 or MMP1396.
- ATP + L-Glutamate + NH3 -> Phosphate + H+ + L-Glutamine + ADP in the cytosol. L-Glutamate:ammonia ligase (ADP-forming) (EC 6.3.1.2), encoded by MMP1206.
- ATP + L-Glutamine + H2O + L-Aspartate -> L-Asparagine + AMP + L-Glutamate + PPi in the cytosol. L-aspartate:L-glutamine amido-ligase (AMP-forming) (EC 6.3.5.4), encoded by MMP0918.
- 2 L-Glutamate + NADP <-> NADPH + H+ + L-Glutamine + 2-Oxoglutarate in the cytosol. L-Glutamate:NADP+ oxidoreductase (transaminating) (EC 1.4.1.13), encoded by MMP0082 and MMP0080 and MMP0081.
- L-Glutamine + D-fructose-6-phosphate <-> D-Glucosamine phosphate + L-Glutamate in the cytosol. L-Glutamine:D-fructose-6-phosphate aminotransferase (hexose (EC 2.6.1.16), encoded by MMP1680.